Ubiquinone and other terpenoid-quinone biosynthesis in Treponema pallidum subsp. pertenue
Subsystem of 168.12 (emmamglass/PATHGENN), a genome-scale metabolic model of Treponema pallidum subsp. pertenue. It holds 3 reactions and 3 genes.
The model file names no subsystems; reactions are grouped by the subsystem or pathway that their identifiers have in BiGG, VMH, KEGG or MetaCyc, so a group may be only a fragment of its pathway.
Identifiers like nth:Nther_0880 are KEGG genes, often of other species, which seem to stand in for this genome's matching genes.

reaction | equation | compartment | EC | gene rule | PMID
rxn11156_c: Nadh:Menaquinone Oxidoreductase | mql7 + NADH + H+ ⇌ Menaquinol + NAD | cytosol | 1.6.5.2 | nth:Nther_0880 | -
rxn37937_c: Tyrosine Transaminase | L-Tyrosine + 2-Oxoglutarate ⇌ p-hydroxyphenylpyruvate + L-Glutamate | cytosol | 2.6.1.1, 2.6.1.5, 2.6.1.57 | tpu:TPADAL_0223 | -
rxn25492_c: 5-Enolpyruvoyl-6-Hydroxy-2-Succinylcyclohex-3-Ene-1-Carboxylate Pyruvate-Lyase [(1R,6R)-6-Hydroxy-2-Succinylcyclohexa-2,4-Diene-1-Carboxylate-Forming] | 2-Succinyl-5-enolpyruvyl-6-hydroxy-3-cyclohexene-1-carboxylate → SHCHC + Pyruvate | cytosol | 4.2.99.20 | chon:NIES4102_21740 | -

Genes: nth:Nther_0880, tpu:TPADAL_0223, chon:NIES4102_21740